A KEGG organism pathway
Organism: Pollicipes pollicipes (gooseneck barnacle) (Eukaryotes > Animals > other Arthropods > Crustaceans)
The steps and any description are KEGG's general ones. This genome's genes are matched to them by orthology.

Reactions:
- Sulfate => Adenylyl sulfate. ATP + Sulfate <=> Diphosphate + Adenylyl sulfate (R00529, EC 2.7.7.4). Catalysed by 3'-phosphoadenosine 5'-phosphosulfate synthase: 119104506, 119104509.
- Adenylyl sulfate => 3'-Phosphoadenylyl sulfate. ATP + Adenylyl sulfate <=> ADP + 3'-Phosphoadenylyl sulfate (R00509, EC 2.7.1.25). Catalysed by 3'-phosphoadenosine 5'-phosphosulfate synthase: 119104506, 119104509.

This pathway is Sulfur cycle - Pollicipes pollicipes (gooseneck barnacle).
KEGG pathway ppoi01320
Class: Pathway map
